gapseq_com (YunliEricHsieh/IMIC): reductive TCA cycle II
Organism: an organism or community that the file does not name
30 reactions and 32 genes.
The model file names no subsystems; reactions are grouped by the subsystem or pathway that their identifiers have in BiGG, VMH, KEGG or MetaCyc, so a group may be only a fragment of its pathway.

1. (S)-malate:NAD+ oxidoreductase
   L-Malate-c0 + NAD-c0 -> H+-c0 + NADH-c0 + Oxaloacetate-c0  (c 8)
   Genes: HLX50_22355

2. (S)-malate:NAD+ oxidoreductase
   H+-c0 + NADH-c0 + Oxaloacetate-c0 -> L-Malate-c0 + NAD-c0  (c 8)
   Genes: HLX50_10420

3. (S)-malate hydro-lyase (fumarate-forming)
   L-Malate-c0 -> Fumarate-c0 + H2O-c0  (c 8)
   Genes: HLX50_08820 or HLX50_09600 or HLX50_19075 or HLX50_20965

4. fumarate reductase
   Menaquinol 8-c0 + Fumarate-c0 -> Succinate-c0 + Menaquinone 8-c0  (c 8)
   Genes: HLX50_21105 or HLX50_22315

5. Succinate:CoA ligase (ADP-forming)
   Succinate-c0 + ATP-c0 + CoA-c0 -> Succinyl-CoA-c0 + ADP-c0 + Phosphate-c0  (c 8)
   Genes: HLX50_04495 or HLX50_04930 or HLX50_19460

6. 2-oxoglutarate synthase
   H+-c0 + Succinyl-CoA-c0 + CO2-c0 + 2 Reducedferredoxin-c0 -> 2 Oxidizedferredoxin-c0 + 2-Oxoglutarate-c0 + CoA-c0  (c 8)
   Genes: HLX50_10320

7. 2-oxoglutarate synthase
   2 Oxidizedferredoxin-c0 + 2-Oxoglutarate-c0 + CoA-c0 -> H+-c0 + Succinyl-CoA-c0 + CO2-c0 + 2 Reducedferredoxin-c0  (c 8)

8. Succinate:CoA ligase (ADP-forming)
   Succinyl-CoA-c0 + ADP-c0 + Phosphate-c0 -> Succinate-c0 + ATP-c0 + CoA-c0  (c 8)
   Genes: HLX50_01160

9. succinate dehydrogenase (menaquinol 7:0 proton)
   Succinate-c0 [c 8] + Menaquinone 7-e0 [extracellular space] -> Fumarate-c0 [c 8] + mql7-e0 [extracellular space]
   Genes: HLX50_09540 or HLX50_09810

10. fumarate reductase
   2-Demethylmenaquinol 8-c0 + Fumarate-c0 -> 2-Demethylmenaquinone 8-c0 + Succinate-c0  (c 8)
   Genes: HLX50_21105 or HLX50_22315

11. fumarate reductase
   Fumarate-c0 + Menaquinol6-c0 -> Succinate-c0 + Menaquinone6-c0  (c 8)

12. succinate dehydrogenase (menaquinol 7:0 proton)
   Fumarate-c0 [c 8] + mql7-e0 [extracellular space] -> Succinate-c0 [c 8] + Menaquinone 7-e0 [extracellular space]
   Genes: HLX50_02025

13. succinate dehydrogenase (methylmenaquinol 7: 0proton)
   Fumarate-c0 [c 8] + methymenaquinol 7-e0 [extracellular space] -> Succinate-c0 [c 8] + methylmenaquinone 7-e0 [extracellular space]
   Genes: HLX50_02140 or HLX50_04245 or HLX50_08315

14. (S)-malate hydro-lyase (fumarate-forming)
   Fumarate-c0 + H2O-c0 -> L-Malate-c0  (c 8)
   Genes: HLX50_06920

15. Itaconate:CoA ligase (ADP-forming)
   H+-c0 + Itaconate-c0 + ATP-c0 + CoA-c0 -> Itaconyl-CoA-c0 + ADP-c0 + Phosphate-c0  (c 8)

16. Itaconate:CoA ligase (ADP-forming)
   Itaconyl-CoA-c0 + ADP-c0 + Phosphate-c0 -> H+-c0 + Itaconate-c0 + ATP-c0 + CoA-c0  (c 8)
   Genes: HLX50_05355 or HLX50_09775 or HLX50_10420 or HLX50_18945 or HLX50_19225

17. citrate hydro-lyase (cis-aconitate-forming)
   cis-Aconitate-c0 + H2O-c0 -> Citrate-c0  (c 8)
   Genes: HLX50_03500

18. citrate hydroxymutase
   Citrate-c0 -> Isocitrate-c0  (c 8)

19. isocitrate hydro-lyase (cis-aconitate-forming)
   Isocitrate-c0 -> cis-Aconitate-c0 + H2O-c0  (c 8)
   Genes: HLX50_10805

20. isocitrate hydro-lyase (cis-aconitate-forming)
   cis-Aconitate-c0 + H2O-c0 -> Isocitrate-c0  (c 8)
   Genes: HLX50_21900

21. citrate hydroxymutase
   Isocitrate-c0 -> Citrate-c0  (c 8)
   Genes: HLX50_18905

22. citrate hydro-lyase (cis-aconitate-forming)
   Citrate-c0 -> cis-Aconitate-c0 + H2O-c0  (c 8)
   Genes: HLX50_01295

23. isocitrate hydro-lyase (cis-aconitate-forming)
   cis-Aconitate-c0 + H2O-c0 -> D-threo-Isocitric acid-c0  (c 8)
   Genes: HLX50_09380

24. isocitrate hydro-lyase (cis-aconitate-forming)
   D-threo-Isocitric acid-c0 -> cis-Aconitate-c0 + H2O-c0  (c 8)
   Genes: HLX50_09540 or HLX50_09810

25. isocitrate hydro-lyase (cis-aconitate-forming)
   cis-Aconitate-c0 + H2O-c0 -> D-erythro-Isocitric acid-c0  (c 8)

26. isocitrate hydro-lyase (cis-aconitate-forming)
   D-erythro-Isocitric acid-c0 -> cis-Aconitate-c0 + H2O-c0  (c 8)
   Genes: HLX50_09600 or HLX50_20965

27. citrate hydroxymutase
   D-erythro-Isocitric acid-c0 -> Citrate-c0  (c 8)

28. citrate hydroxymutase
   Citrate-c0 -> D-threo-Isocitric acid-c0  (c 8)

29. citrate hydroxymutase
   D-threo-Isocitric acid-c0 -> Citrate-c0  (c 8)
   Genes: HLX50_09710

30. citrate hydroxymutase
   Citrate-c0 -> D-erythro-Isocitric acid-c0  (c 8)
   Genes: HLX50_09170

Genes: HLX50_22355, HLX50_04495, HLX50_04930, HLX50_19460, HLX50_08820, HLX50_09600, HLX50_19075, HLX50_20965, HLX50_01295, HLX50_10805, HLX50_21105, HLX50_22315, HLX50_02025, HLX50_02140, HLX50_04245, HLX50_08315, HLX50_09170, HLX50_09540, HLX50_09810, HLX50_10320, HLX50_10420, HLX50_01160, HLX50_06920, HLX50_18905, HLX50_03500, HLX50_21900, HLX50_05355, HLX50_09775, HLX50_18945, HLX50_19225, HLX50_09710, HLX50_09380